# Protein export - Ureaplasma parvum serovar 3 SV3F4
KEGG pathway upr03060
Organism: Ureaplasma parvum serovar 3 SV3F4 (Prokaryotes > Bacteria > Mycoplasmatota > Ureaplasma)
The steps and any description are KEGG's general ones. This genome's genes are matched to them by orthology.
Only part of this genome's gene assignments is listed here.
Class: Genetic Information Processing > Folding, sorting and degradation

## Genes
UP3_c0020: preprotein translocase subunit SecA [K03070; EC 7.4.2.8]
UP3_c0156: preprotein translocase subunit SecE [K03073]
UP3_c0080: preprotein translocase subunit SecG [K03075]
UP3_c0486: preprotein translocase subunit SecY [K03076]
UP3_c0424: signal peptidase II [K03101; EC 3.4.23.36]
UP3_c0047: signal recognition particle subunit SRP54 [K03106; EC 3.6.5.4]
UP3_c0569: fused signal recognition particle receptor [K03110]
UP3_c0135: YidC/Oxa1 family membrane protein insertase [K03217]
UP3_c0247: SecD/SecF fusion protein [K12257]
